Organism: Pseudomonas aeruginosa
Category: Metabolite Pathway / Metabolic
Propagated by homology from SMP0002015

## Description
Phospholipids are membrane components in P. aeruginosa. All phospholipids contain sn-glycerol-3-phosphate esterified with fatty acids at the sn-1 and sn-2 positions. The reaction starts from a glycerone phosphate (dihydroxyacetone phosphate) produced in glycolysis. The glycerone phosphate is transformed into an sn-glycerol 3-phosphate (glycerol 3 phosphate) by NADPH-driven glycerol-3-phosphate dehydrogenase. sn-Glycerol 3-phosphate is transformed to a 1-acyl-sn-glycerol 3-phosphate (lysophosphatidic acid). This can be achieved by an sn-glycerol-3-phosphate acyltransferase that interacts either with a long-chain acyl-CoA or with an acyl-[acp]. The 1-acyl-sn-glycerol 3-phosphate is transformed into a 1,2-diacyl-sn-glycerol 3-phosphate (phosphatidic acid) through a 1-acylglycerol-3-phosphate O-acyltransferase. This compound is then converted into a CPD-diacylglycerol through a CTP phosphatidate cytididyltransferase. CPD-diacylglycerol can be transformed either into an L-1-phosphatidylserine or an L-1-phosphatidylglycerol-phosphate through a phosphatidylserine synthase or a phosphatidylglycerophosphate synthase, respectively. The L-1-phosphatidylserine transforms into L-1-phosphatidylethanolamine through a phosphatidylserine decarboxylase. On the other hand, L-1-phosphatidylglycerol-phosphate gets transformed into an L-1-phosphatidyl-glycerol through a phosphatidylglycerophosphatase. These 2 products combine to produce a cardiolipin and an ethanolamine. The L-1 phosphatidyl-glycerol can also interact with cardiolipin synthase resulting in a glycerol and a cardiolipin.

## Reactions and transport
1. Dihydroxyacetone phosphate + Hydrogen Ion + NADPH => NADP + Glycerol 3-phosphate; catalyst: glycerol-3-phosphate dehydrogenase (aerobic); EC 1.1.1.94
2. acyl-[acp] + Glycerol 3-phosphate => a holo-[acyl-carrier protein] + LPA(i-19:0/0:0); catalyst: Glycerol-3-phosphate acyltransferase (plsB); EC 2.3.1.15
3. LPA(i-19:0/0:0) + Lauroyl-CoA => Coenzyme A + PA(i-19:0/12:0)
4. Cytidine triphosphate + Hydrogen Ion + PA(i-19:0/12:0) => CDP-DG(i-19:0/12:0) + Pyrophosphate
5. L-Serine + CDP-DG(i-19:0/12:0) => Cytidine monophosphate + Hydrogen Ion + PS(i-19:0/12:0)
6. Hydrogen Ion + PS(i-19:0/12:0) => PE(i-19:0/12:0) + Carbon dioxide; catalyst: Phosphatidylserine decarboxylase proenzyme (psd)
7. CDP-DG(i-19:0/12:0) + Glycerol 3-phosphate => Cytidine monophosphate + Hydrogen Ion + PGP(i-19:0/12:0); EC 2.7.8.5
8. Water + PGP(i-19:0/12:0) => Phosphate + PG(i-19:0/12:0); catalyst: phosphatidylglycerophosphatase
9. 2 PG(i-19:0/12:0) => Glycerol + CL(i-19:0/12:0/i-19:0/12:0); catalyst: cardiolipin synthase (clsA)
10. PE(i-19:0/12:0) + PG(i-19:0/12:0) => Ethanolamine + CL(i-19:0/12:0/i-19:0/12:0)
11. LPA(i-19:0/0:0) + acyl-[acp] => a holo-[acyl-carrier protein] + PA(i-19:0/12:0); EC 2.3.1.51
12. Isononadecanoyl-CoA + Glycerol 3-phosphate => Coenzyme A + LPA(i-19:0/0:0); catalyst: Glycerol-3-phosphate acyltransferase (plsB)

## Linked pathways
Glycolysis and Pyruvate Dehydrogenase (SMP0000807) via Dihydroxyacetone phosphate

## Proteins
Cardiolipin synthase A (clsA, B7V5T6); acyl-[acp]; Phosphatidylserine decarboxylase proenzyme (psd, A6VD70); Glycerol-3-phosphate acyltransferase (plsB, B7V2U0)

## Metabolites
CDP-DG(i-19:0/12:0); CL(i-19:0/12:0/i-19:0/12:0); Carbon dioxide; Coenzyme A; Cytidine monophosphate; Cytidine triphosphate; Dihydroxyacetone phosphate; Ethanolamine; Glycerol; Glycerol 3-phosphate; Hydrogen Ion; Isononadecanoyl-CoA; L-Serine; LPA(i-19:0/0:0); Lauroyl-CoA; NADP; NADPH; PA(i-19:0/12:0); PE(i-19:0/12:0); PG(i-19:0/12:0); PGP(i-19:0/12:0); PS(i-19:0/12:0); Phosphate; Pyrophosphate; Water; a holo-[acyl-carrier protein]

## References
PMID 17038190, PMID 28767643, PMID 8654980, PMID 10984043, PMID 19047519

Pathway: Phospholipid Biosynthesis CL(i-19:0/12:0/i-19:0/12:0) (SMP0122202, PW123510)